A KEGG organism pathway
Organism: Luminiphilus sp. nBUS_16 (Prokaryotes > Bacteria > other Gammaproteobacteria > Cellvibrionales)
Derived from the reference map by orthology, which does not show that the pathway is active here.
Only part of this genome's gene assignments is listed here.

[Reactions]
Sedoheptulose 7-phosphate <=> D-glycero-beta-D-manno-Heptose 7-phosphate (R05645, EC 5.3.1.28). Catalysed by D-sedoheptulose 7-phosphate isomerase: gmhA (ACMAY6_08405).
Sedoheptulose 7-phosphate <=> D-glycero-alpha-D-manno-Heptose 7-phosphate (R09769, EC 5.3.1.28). Catalysed by D-sedoheptulose 7-phosphate isomerase: gmhA.

The pathway described above: Biosynthesis of nucleotide sugars - Luminiphilus sp. nBUS_16
KEGG pathway lun01250
Class: Pathway map
